999898.0 (lanl/friendlyNets): Streptomycin biosynthesis
Organism: Peptococcaceae bacterium CEB3
7 reactions and 8 genes.
The model file names no subsystems; reactions are grouped by the subsystem or pathway that their identifiers have in BiGG, VMH, KEGG or MetaCyc, so a group may be only a fragment of its pathway.

reaction | equation | compartment | EC | gene rule | PMID
rxn01675_c0: dTTP:alpha-D-glucose-1-phosphate thymidylyltransferase | Glucose-1-phosphate + TTP → PPi + dTDPglucose | cytosol | 2.7.7.24 | WP_047828093.1 | -
rxn01997_c0: dTDPglucose 4,6-hydro-lyase | dTDPglucose → H2O + dTDP-4-oxo-6-deoxy-D-glucose | cytosol | 4.2.1.46 | WP_047828091.1 | -
rxn02000_c0: dTDP-4-dehydro-6-deoxy-D-glucose 3,5-epimerase | dTDP-4-oxo-6-deoxy-D-glucose ⇌ dTDP-4-oxo-L-rhamnose | cytosol | 5.1.3.13 | WP_047830131.1 or WP_047828094.1 | -
rxn02003_c0: dTDP-6-deoxy-L-mannose:NADP+ 4-oxidoreductase | dTDP-rhamnose + NADP ⇌ NADPH + H+ + dTDP-4-oxo-L-rhamnose | cytosol | 1.1.1.133 | WP_047828109.1 | -
rxn00883_c0: 1D-myo-Inositol 3-phosphate phosphohydrolase | Inositol 3-phosphate + H2O → Phosphate + L-Inositol | cytosol | 3.1.3.25 | WP_053060813.1 | -
rxn00879_c0: myo-Inositol:NAD+ 2-oxidoreductase | NAD + L-Inositol ⇌ 2-Inosose + NADH + H+ | cytosol | 1.1.1.18 | WP_047831429.1 | -
rxn00216_c0: ATP:D-glucose 6-phosphotransferase | ATP + D-Glucose → ADP + H+ + D-glucose-6-phosphate | cytosol | 2.7.1.1, 2.7.1.2 | WP_047829223.1 | -

Genes: WP_047830131.1, WP_047828094.1, WP_047828091.1, WP_047831429.1, WP_047828093.1, WP_053060813.1, WP_047829223.1, WP_047828109.1